Mycoplasma_SEED_model (Waschina/gapseqEval): Streptomycin biosynthesis
Organism: an organism or community that the file does not name
5 reactions and 2 genes.
The model file names no subsystems; reactions are grouped by the subsystem or pathway that their identifiers have in BiGG, VMH, KEGG or MetaCyc, so a group may be only a fragment of its pathway.

- ATP + Streptomycin <=> ADP + Streptomycin 6-phosphate in the cytosol_0. ATP:streptomycin 6-phosphotransferase (EC 2.7.1.72), encoded by 6666666.524363.peg.608 or 6666666.524363.peg.607.
- Glucose-1-phosphate + TTP => dTDPglucose + PPi in the cytosol_0. dTTP:alpha-D-glucose-1-phosphate thymidylyltransferase (EC 2.7.7.24), encoded by unknown gene.
- dTDPglucose => dTDP-4-oxo-6-deoxy-D-glucose + H2O in the cytosol_0. dTDPglucose 4,6-hydro-lyase (EC 4.2.1.46), encoded by unknown gene.
- dTDP-4-oxo-6-deoxy-D-glucose => dTDP-4-oxo-L-rhamnose in the cytosol_0. dTDP-4-dehydro-6-deoxy-D-glucose 3,5-epimerase (EC 5.1.3.13), encoded by unknown gene.
- dTDP-4-oxo-L-rhamnose + NADPH + H+ => NADP + dTDP-rhamnose in the cytosol_0. dTDP-6-deoxy-L-mannose:NADP+ 4-oxidoreductase (EC 1.1.1.133), encoded by unknown gene.